modelPP_HSA (edkerk/pcSecYeastSpecies): Transport (part 11 of 35)
Organism: Komagataella phaffii GS115
6212 reactions and 186 genes.
The model file names no subsystems; reactions are grouped by the subsystem or pathway that their identifiers have in BiGG, VMH, KEGG or MetaCyc, so a group may be only a fragment of its pathway.

2072. PAS_chr1-4_0470_ERADM_sec_Sbh1p_Sss1p_Ssh1p_Cdc48p_Ubx2p_Ufd1p_Npl4p_complex
   8 Ubiquitin_for_Transfer [cytoplasm] + PAS_chr1-4_0470_misf_G5 [endoplasmic reticulum] → 8 Ubiquitin [cytoplasm] + PAS_chr1-4_0470_misf_G6 [cytoplasm]

2073. PAS_chr1-4_0470_COPII_common_ERGLA_Sec12p_Sar1p_Sec23p_Sec24p_Erv29p COPII formation (PAS_chr1-4_0470_COPII_ERGL_sec_Sec13p_Sec31p_Sec16p_Sed4p_Sec5p_Sec17p_complex)
   PAS_chr1-4_0470_COP_coated [endoplasmic reticulum] → PAS_chr1-4_0470_COP_coated [cytoplasm]

2074. PAS_chr1-4_0470_COPII_common_ERGLA_Ypt1p_Uso1p_bug1p_Bet3p_Bet5p_Trs20p_Trs23p_Trs31p_Trs33p COPII fusion (PAS_chr1-4_0470_COPII_ERGL_sec_Ypt1p_Uso1p_bug1p_Bet3p_Bet5p_Trs20p_Trs23p_Trs31p_Trs33p_complex)
   H2O [cytoplasm] + GTP [cytoplasm] + PAS_chr1-4_0470_COP_coated [cytoplasm] → H+ [cytoplasm] + Phosphate [cytoplasm] + GDP [cytoplasm] + PAS_chr1-4_0470 [Golgi]

2075. PAS chr1-4 0470 mature GLER COPI formation Arf1p Gea2p Rer1p Erd2p Cop1p Sec26p Sec27p Sec21p Ret2p Sec28p Ret3p (PAS_chr1-4_0470_GLER_COPI_formation_sec_Arf1p_Gea2p_Rer1p_Erd2p_Cop1p_Sec26p_Sec27p_Sec21p_Ret2p_Sec28p_Ret3p_complex)
   2 H2O [cytoplasm] + 2 GTP [cytoplasm] + PAS_chr1-4_0470_mature [Golgi] → 2 H+ [cytoplasm] + 2 Phosphate [cytoplasm] + 2 GDP [cytoplasm] + PAS_chr1-4_0470_mature_COPI_G1 [cytoplasm]

2076. PAS chr1-4 0470 mature GLER COPI uncoating and fission Rer1p Ret2p Cop1p Sec27p Sec21p Bet1p (PAS_chr1-4_0470_GLER_COPI_uncoating_and_fission_sec_Rer1p_Ret2p_Cop1p_Sec27p_Sec21p_Bet1p_complex)
   PAS_chr1-4_0470_mature_COPI_G1 [cytoplasm] → PAS_chr1-4_0470_mature [endoplasmic reticulum]

2077. PAS_chr1-4_0470_mature_GLER3_final demand (PAS_chr1-4_0470_GLER3_Final_demand)
   PAS_chr1-4_0470_mature [endoplasmic reticulum] → PAS_chr1-4_0470_folding [endoplasmic reticulum membrane]

2078. PIACGT_no_2_fwd_complex_formation
   PAS_chr1-4_0470_folding [endoplasmic reticulum membrane] → PIACGT_no_2_fwd_complex [cytoplasm]

2079. PIACGT_no_2_rvs_complex_formation
   PAS_chr1-4_0470_folding [endoplasmic reticulum membrane] → PIACGT_no_2_rvs_complex [cytoplasm]

2080. PAS_chr1-4_0475_Post_translation_PSTA_sec_BIP_NEFS_complex
   12 H2O [cytoplasm] + 12 ATP [cytoplasm] + PAS_chr1-4_0475_translocate_3 [cytoplasm] → 12 H+ [cytoplasm] + 12 Phosphate [cytoplasm] + 12 ADP [cytoplasm] + PAS_chr1-4_0475 [endoplasmic reticulum]

2081. PAS_chr1-4_0475_Signal peptidase (PAS_chr1-4_0475_Post_translation_TC_sec_SPC_complex)
   H2O [cytoplasm] + PAS_chr1-4_0475_translocate_3 [cytoplasm] → PAS_chr1-4_0475 [endoplasmic reticulum] + PAS_chr1-4_0475_sp [endoplasmic reticulum]

2082. PAS_chr1-4_0475_export sp to cytosol (PAS_chr1-4_0475_export_sp_to_c)
   PAS_chr1-4_0475_sp [endoplasmic reticulum] → PAS_chr1-4_0475_sp [cytoplasm]

2083. PAS_chr1-4_0475_ERADM_sec_Sbh1p_Sss1p_Ssh1p_Cdc48p_Ubx2p_Ufd1p_Npl4p_complex
   8 Ubiquitin_for_Transfer [cytoplasm] + PAS_chr1-4_0475_misf_G5 [endoplasmic reticulum] → 8 Ubiquitin [cytoplasm] + PAS_chr1-4_0475_misf_G6 [cytoplasm]

2084. PAS_chr1-4_0475_COPII_common_ERGLA_Sec12p_Sar1p_Sec23p_Sec24p_Erv29p COPII formation (PAS_chr1-4_0475_COPII_ERGL_sec_Sec13p_Sec31p_Sec16p_Sed4p_Sec5p_Sec17p_complex)
   PAS_chr1-4_0475_COP_coated [endoplasmic reticulum] → PAS_chr1-4_0475_COP_coated [cytoplasm]

2085. PAS_chr1-4_0475_COPII_common_ERGLA_Ypt1p_Uso1p_bug1p_Bet3p_Bet5p_Trs20p_Trs23p_Trs31p_Trs33p COPII fusion (PAS_chr1-4_0475_COPII_ERGL_sec_Ypt1p_Uso1p_bug1p_Bet3p_Bet5p_Trs20p_Trs23p_Trs31p_Trs33p_complex)
   H2O [cytoplasm] + GTP [cytoplasm] + PAS_chr1-4_0475_COP_coated [cytoplasm] → H+ [cytoplasm] + Phosphate [cytoplasm] + GDP [cytoplasm] + PAS_chr1-4_0475 [Golgi]

2086. PAS chr1-4 0475 mature GLER COPI formation Arf1p Gea2p Rer1p Erd2p Cop1p Sec26p Sec27p Sec21p Ret2p Sec28p Ret3p (PAS_chr1-4_0475_GLER_COPI_formation_sec_Arf1p_Gea2p_Rer1p_Erd2p_Cop1p_Sec26p_Sec27p_Sec21p_Ret2p_Sec28p_Ret3p_complex)
   2 H2O [cytoplasm] + 2 GTP [cytoplasm] + PAS_chr1-4_0475_mature [Golgi] → 2 H+ [cytoplasm] + 2 Phosphate [cytoplasm] + 2 GDP [cytoplasm] + PAS_chr1-4_0475_mature_COPI_G1 [cytoplasm]

2087. PAS chr1-4 0475 mature GLER COPI uncoating and fission Rer1p Ret2p Cop1p Sec27p Sec21p Bet1p (PAS_chr1-4_0475_GLER_COPI_uncoating_and_fission_sec_Rer1p_Ret2p_Cop1p_Sec27p_Sec21p_Bet1p_complex)
   PAS_chr1-4_0475_mature_COPI_G1 [cytoplasm] → PAS_chr1-4_0475_mature [endoplasmic reticulum]

2088. PAS_chr1-4_0475_mature_GLER3_final demand (PAS_chr1-4_0475_GLER3_Final_demand)
   PAS_chr1-4_0475_mature [endoplasmic reticulum] → PAS_chr1-4_0475_folding [endoplasmic reticulum membrane]

2089. BMTer_no_14_fwd_complex_formation
   PAS_chr1-4_0475_folding [endoplasmic reticulum membrane] → BMTer_no_14_fwd_complex [cytoplasm]

2090. DOLPGT3_no_1_fwd_complex_formation
   PAS_chr1-4_0475_folding [endoplasmic reticulum membrane] → DOLPGT3_no_1_fwd_complex [cytoplasm]

2091. GPIMTer_no_13_fwd_complex_formation
   PAS_chr1-4_0475_folding [endoplasmic reticulum membrane] → GPIMTer_no_13_fwd_complex [cytoplasm]

2092. H5MTer_no_13_fwd_complex_formation
   PAS_chr1-4_0475_folding [endoplasmic reticulum membrane] → H5MTer_no_13_fwd_complex [cytoplasm]

2093. H6MTer_no_14_fwd_complex_formation
   PAS_chr1-4_0475_folding [endoplasmic reticulum membrane] → H6MTer_no_14_fwd_complex [cytoplasm]

2094. H6MTer_no_14_rvs_complex_formation
   PAS_chr1-4_0475_folding [endoplasmic reticulum membrane] → H6MTer_no_14_rvs_complex [cytoplasm]

2095. PAS_chr1-4_0479_Post_translation_PSTA_sec_BIP_NEFS_complex
   14 H2O [cytoplasm] + 14 ATP [cytoplasm] + PAS_chr1-4_0479_translocate_3 [cytoplasm] → 14 H+ [cytoplasm] + 14 Phosphate [cytoplasm] + 14 ADP [cytoplasm] + PAS_chr1-4_0479 [endoplasmic reticulum]

2096. PAS_chr1-4_0479_Signal peptidase (PAS_chr1-4_0479_Post_translation_TC_sec_SPC_complex)
   H2O [cytoplasm] + PAS_chr1-4_0479_translocate_3 [cytoplasm] → PAS_chr1-4_0479 [endoplasmic reticulum] + PAS_chr1-4_0479_sp [endoplasmic reticulum]

2097. PAS_chr1-4_0479_export sp to cytosol (PAS_chr1-4_0479_export_sp_to_c)
   PAS_chr1-4_0479_sp [endoplasmic reticulum] → PAS_chr1-4_0479_sp [cytoplasm]

2098. PAS_chr1-4_0479_Survaliancecplx formation of misfoled protein_Yos9p_Hrd1p_Hrd3p (PAS_chr1-4_0479_ERADL_sec_Sbh1p_Sss1p_Ssh1p_Cdc48p_Ubx2p_Ufd1p_Npl4p_complex)
   8 Ubiquitin_for_Transfer [cytoplasm] + PAS_chr1-4_0479_misf_G5 [endoplasmic reticulum] → 8 Ubiquitin [cytoplasm] + PAS_chr1-4_0479_misf_G6 [cytoplasm]

2099. PAS_chr1-4_0479_COPII_common_ERGLA_Sec12p_Sar1p_Sec23p_Sec24p_Erv29p COPII formation (PAS_chr1-4_0479_COPII_ERGL_sec_Sec13p_Sec31p_Sec16p_Sed4p_Sec5p_Sec17p_complex)
   PAS_chr1-4_0479_COP_coated [endoplasmic reticulum] → PAS_chr1-4_0479_COP_coated [cytoplasm]

2100. PAS_chr1-4_0479_COPII_common_ERGLA_Ypt1p_Uso1p_bug1p_Bet3p_Bet5p_Trs20p_Trs23p_Trs31p_Trs33p COPII fusion (PAS_chr1-4_0479_COPII_ERGL_sec_Ypt1p_Uso1p_bug1p_Bet3p_Bet5p_Trs20p_Trs23p_Trs31p_Trs33p_complex)
   H2O [cytoplasm] + GTP [cytoplasm] + PAS_chr1-4_0479_COP_coated [cytoplasm] → H+ [cytoplasm] + Phosphate [cytoplasm] + GDP [cytoplasm] + PAS_chr1-4_0479 [Golgi]

2101. PAS chr1-4 0479 mature LDSV Arf1p Sec3p Sec5p Sec6p Sec8p Sec10p Sec15p Exo70p Exo84p Sec4p Chc1p Clc1p (PAS_chr1-4_0479_LDSV_sec_Arf1p_Sec3p_Sec5p_Sec6p_Sec8p_Sec10p_Sec15p_Exo70p_Exo84p_Sec4p_Chc1p_Clc1p_complex)
   H2O [cytoplasm] + GTP [cytoplasm] + PAS_chr1-4_0479_mature [Golgi] → H+ [cytoplasm] + Phosphate [cytoplasm] + GDP [cytoplasm] + PAS_chr1-4_0479_folding [cell envelope]

2102. ALAt2r_no_2_fwd_complex_formation
   PAS_chr1-4_0479_folding [cell envelope] → ALAt2r_no_2_fwd_complex [cytoplasm]

2103. ALAt2r_no_2_rvs_complex_formation
   PAS_chr1-4_0479_folding [cell envelope] → ALAt2r_no_2_rvs_complex [cytoplasm]

2104. ASNt2r_no_2_fwd_complex_formation
   PAS_chr1-4_0479_folding [cell envelope] → ASNt2r_no_2_fwd_complex [cytoplasm]

2105. ASNt2r_no_2_rvs_complex_formation
   PAS_chr1-4_0479_folding [cell envelope] → ASNt2r_no_2_rvs_complex [cytoplasm]

2106. CYSt2r_no_1_fwd_complex_formation
   PAS_chr1-4_0479_folding [cell envelope] → CYSt2r_no_1_fwd_complex [cytoplasm]

2107. CYSt2r_no_1_rvs_complex_formation
   PAS_chr1-4_0479_folding [cell envelope] → CYSt2r_no_1_rvs_complex [cytoplasm]

2108. GLNt2r_no_2_fwd_complex_formation
   PAS_chr1-4_0479_folding [cell envelope] → GLNt2r_no_2_fwd_complex [cytoplasm]

2109. GLNt2r_no_2_rvs_complex_formation
   PAS_chr1-4_0479_folding [cell envelope] → GLNt2r_no_2_rvs_complex [cytoplasm]

2110. GLUt2r_no_2_fwd_complex_formation
   PAS_chr1-4_0479_folding [cell envelope] → GLUt2r_no_2_fwd_complex [cytoplasm]

2111. GLUt2r_no_2_rvs_complex_formation
   PAS_chr1-4_0479_folding [cell envelope] → GLUt2r_no_2_rvs_complex [cytoplasm]

2112. GLYt2r_no_2_fwd_complex_formation
   PAS_chr1-4_0479_folding [cell envelope] → GLYt2r_no_2_fwd_complex [cytoplasm]

2113. GLYt2r_no_2_rvs_complex_formation
   PAS_chr1-4_0479_folding [cell envelope] → GLYt2r_no_2_rvs_complex [cytoplasm]

2114. HISt2r_no_1_fwd_complex_formation
   PAS_chr1-4_0479_folding [cell envelope] → HISt2r_no_1_fwd_complex [cytoplasm]

2115. HISt2r_no_1_rvs_complex_formation
   PAS_chr1-4_0479_folding [cell envelope] → HISt2r_no_1_rvs_complex [cytoplasm]

2116. ILEt2r_no_1_fwd_complex_formation
   PAS_chr1-4_0479_folding [cell envelope] → ILEt2r_no_1_fwd_complex [cytoplasm]

2117. ILEt2r_no_1_rvs_complex_formation
   PAS_chr1-4_0479_folding [cell envelope] → ILEt2r_no_1_rvs_complex [cytoplasm]

2118. LEUt2r_no_1_fwd_complex_formation
   PAS_chr1-4_0479_folding [cell envelope] → LEUt2r_no_1_fwd_complex [cytoplasm]

2119. LEUt2r_no_1_rvs_complex_formation
   PAS_chr1-4_0479_folding [cell envelope] → LEUt2r_no_1_rvs_complex [cytoplasm]

2120. METt2r_no_3_fwd_complex_formation
   PAS_chr1-4_0479_folding [cell envelope] → METt2r_no_3_fwd_complex [cytoplasm]

2121. METt2r_no_3_rvs_complex_formation
   PAS_chr1-4_0479_folding [cell envelope] → METt2r_no_3_rvs_complex [cytoplasm]

2122. PHEt2r_no_1_fwd_complex_formation
   PAS_chr1-4_0479_folding [cell envelope] → PHEt2r_no_1_fwd_complex [cytoplasm]

2123. PHEt2r_no_1_rvs_complex_formation
   PAS_chr1-4_0479_folding [cell envelope] → PHEt2r_no_1_rvs_complex [cytoplasm]

2124. SERt2r_no_2_fwd_complex_formation
   PAS_chr1-4_0479_folding [cell envelope] → SERt2r_no_2_fwd_complex [cytoplasm]

2125. SERt2r_no_2_rvs_complex_formation
   PAS_chr1-4_0479_folding [cell envelope] → SERt2r_no_2_rvs_complex [cytoplasm]

2126. THRt2r_no_1_fwd_complex_formation
   PAS_chr1-4_0479_folding [cell envelope] → THRt2r_no_1_fwd_complex [cytoplasm]

2127. THRt2r_no_1_rvs_complex_formation
   PAS_chr1-4_0479_folding [cell envelope] → THRt2r_no_1_rvs_complex [cytoplasm]

2128. TRPt2r_no_1_fwd_complex_formation
   PAS_chr1-4_0479_folding [cell envelope] → TRPt2r_no_1_fwd_complex [cytoplasm]

2129. TRPt2r_no_1_rvs_complex_formation
   PAS_chr1-4_0479_folding [cell envelope] → TRPt2r_no_1_rvs_complex [cytoplasm]

2130. TYRt2r_no_1_fwd_complex_formation
   PAS_chr1-4_0479_folding [cell envelope] → TYRt2r_no_1_fwd_complex [cytoplasm]

2131. TYRt2r_no_1_rvs_complex_formation
   PAS_chr1-4_0479_folding [cell envelope] → TYRt2r_no_1_rvs_complex [cytoplasm]

2132. VALt2r_no_1_fwd_complex_formation
   PAS_chr1-4_0479_folding [cell envelope] → VALt2r_no_1_fwd_complex [cytoplasm]

2133. VALt2r_no_1_rvs_complex_formation
   PAS_chr1-4_0479_folding [cell envelope] → VALt2r_no_1_rvs_complex [cytoplasm]

2134. Importing PAS_chr1-4_0487 into m (PAS_chr1-4_0487_importing_m)
   PAS_chr1-4_0487_peptide [cytoplasm] → PAS_chr1-4_0487_peptide [mitochondrion]

2135. export PAS_chr1-4_0487 subunit from m (PAS_chr1-4_0487_subunit_export_m)
   PAS_chr1-4_0487_subunit [mitochondrion] → PAS_chr1-4_0487_subunit [cytoplasm]

2136. export PAS_chr1-4_0487 subunit from m (PAS_chr14_0487_subunit_export_m)
   PAS_chr1-4_0487_subunit [mitochondrion] → PAS_chr1-4_0487_subunit [cytoplasm]

2137. Importing PAS_chr1-4_0514 into m (PAS_chr1-4_0514_importing_m)
   PAS_chr1-4_0514_peptide [cytoplasm] → PAS_chr1-4_0514_peptide [mitochondrion]

2138. export PAS_chr1-4_0514 subunit from m (PAS_chr1-4_0514_subunit_export_m)
   PAS_chr1-4_0514_subunit [mitochondrion] → PAS_chr1-4_0514_subunit [cytoplasm]

2139. export PAS_chr1-4_0514 subunit from m (PAS_chr14_0514_subunit_export_m)
   PAS_chr1-4_0514_subunit [mitochondrion] → PAS_chr1-4_0514_subunit [cytoplasm]

2140. Importing PAS_chr1-4_0538 into p (PAS_chr1-4_0538_importing_p)
   PAS_chr1-4_0538_peptide [cytoplasm] → PAS_chr1-4_0538_peptide [peroxisome]

2141. export PAS_chr1-4_0538 subunit from p (PAS_chr1-4_0538_subunit_export_p)
   PAS_chr1-4_0538_subunit [peroxisome] → PAS_chr1-4_0538_subunit [cytoplasm]

2142. export PAS_chr1-4_0538 subunit from p (PAS_chr14_0538_subunit_export_p)
   PAS_chr1-4_0538_subunit [peroxisome] → PAS_chr1-4_0538_subunit [cytoplasm]

2143. Importing PAS_chr1-4_0558 into m (PAS_chr1-4_0558_importing_m)
   PAS_chr1-4_0558_peptide [cytoplasm] → PAS_chr1-4_0558_peptide [mitochondrion]

2144. export PAS_chr1-4_0558 subunit from m (PAS_chr1-4_0558_subunit_export_m)
   PAS_chr1-4_0558_subunit [mitochondrion] → PAS_chr1-4_0558_subunit [cytoplasm]

2145. export PAS_chr1-4_0558 subunit from m (PAS_chr14_0558_subunit_export_m)
   PAS_chr1-4_0558_subunit [mitochondrion] → PAS_chr1-4_0558_subunit [cytoplasm]

2146. Importing PAS_chr1-4_0570 into vm (PAS_chr1-4_0570_importing_vm)
   PAS_chr1-4_0570_peptide [cytoplasm] → PAS_chr1-4_0570_peptide [vacuolar membrane]

2147. export PAS_chr1-4_0570 subunit from vm (PAS_chr1-4_0570_subunit_export_vm)
   PAS_chr1-4_0570_subunit [vacuolar membrane] → PAS_chr1-4_0570_subunit [cytoplasm]

2148. export PAS_chr1-4_0570 subunit from vm (PAS_chr14_0570_subunit_export_vm)
   PAS_chr1-4_0570_subunit [vacuolar membrane] → PAS_chr1-4_0570_subunit [cytoplasm]

2149. Importing PAS_chr1-4_0575 into m (PAS_chr1-4_0575_importing_m)
   PAS_chr1-4_0575_peptide [cytoplasm] → PAS_chr1-4_0575_peptide [mitochondrion]

2150. export PAS_chr1-4_0575 subunit from m (PAS_chr1-4_0575_subunit_export_m)
   PAS_chr1-4_0575_subunit [mitochondrion] → PAS_chr1-4_0575_subunit [cytoplasm]

2151. export PAS_chr1-4_0575 subunit from m (PAS_chr14_0575_subunit_export_m)
   PAS_chr1-4_0575_subunit [mitochondrion] → PAS_chr1-4_0575_subunit [cytoplasm]

2152. Importing PAS_chr1-4_0593 into m (PAS_chr1-4_0593_importing_m)
   PAS_chr1-4_0593_peptide [cytoplasm] → PAS_chr1-4_0593_peptide [mitochondrion]

2153. export PAS_chr1-4_0593 subunit from m (PAS_chr1-4_0593_subunit_export_m)
   PAS_chr1-4_0593_subunit [mitochondrion] → PAS_chr1-4_0593_subunit [cytoplasm]

2154. export PAS_chr1-4_0593 subunit from m (PAS_chr14_0593_subunit_export_m)
   PAS_chr1-4_0593_subunit [mitochondrion] → PAS_chr1-4_0593_subunit [cytoplasm]

2155. PAS_chr1-4_0601_Post_translation_PSTA_sec_BIP_NEFS_complex
   14 H2O [cytoplasm] + 14 ATP [cytoplasm] + PAS_chr1-4_0601_translocate_3 [cytoplasm] → 14 H+ [cytoplasm] + 14 Phosphate [cytoplasm] + 14 ADP [cytoplasm] + PAS_chr1-4_0601 [endoplasmic reticulum]

2156. PAS_chr1-4_0601_Signal peptidase (PAS_chr1-4_0601_Post_translation_TC_sec_SPC_complex)
   H2O [cytoplasm] + PAS_chr1-4_0601_translocate_3 [cytoplasm] → PAS_chr1-4_0601 [endoplasmic reticulum] + PAS_chr1-4_0601_sp [endoplasmic reticulum]

2157. PAS_chr1-4_0601_export sp to cytosol (PAS_chr1-4_0601_export_sp_to_c)
   PAS_chr1-4_0601_sp [endoplasmic reticulum] → PAS_chr1-4_0601_sp [cytoplasm]

2158. PAS_chr1-4_0601_M9_Survaliancecplx formation of misfoled protein_Yos9p_Hrd1p_Hrd3p (PAS_chr1-4_0601_ERADL_sec_Sbh1p_Sss1p_Ssh1p_Cdc48p_Ubx2p_Ufd1p_Npl4p_complex)
   8 Ubiquitin_for_Transfer [cytoplasm] + PAS_chr1-4_0601_M9_misf_G5 [endoplasmic reticulum] → 8 Ubiquitin [cytoplasm] + PAS_chr1-4_0601_M9_misf_G6 [cytoplasm]

2159. PAS chr1-4 0601 M9 ERAD sec Dsk2p Rad23p Png1p Uba1p complex (PAS_chr1-4_0601_ERAD7A_sec_Dsk2p_Rad23p_Png1p_Uba1p_complex)
   PAS_chr1-4_0601_M9_misf_G6 [cytoplasm] → 2 N-Acetyl-D-glucosamine 1-phosphate [cytoplasm] + 7 D-Mannose [endoplasmic reticulum] + PAS_chr1-4_0601_misfolding [cytoplasm]

2160. PAS_chr1-4_0601_M8_COPII_common_ERGLA_Sec12p_Sar1p_Sec23p_Sec24p_Erv29p COPII formation (PAS_chr1-4_0601_COPII_ERGL_sec_Sec13p_Sec31p_Sec16p_Sed4p_Sec5p_Sec17p_complex)
   PAS_chr1-4_0601_M8_COP_coated [endoplasmic reticulum] → PAS_chr1-4_0601_M8_COP_coated [cytoplasm]

2161. PAS_chr1-4_0601_M8_COPII_common_ERGLA_Ypt1p_Uso1p_bug1p_Bet3p_Bet5p_Trs20p_Trs23p_Trs31p_Trs33p COPII fusion (PAS_chr1-4_0601_COPII_ERGL_sec_Ypt1p_Uso1p_bug1p_Bet3p_Bet5p_Trs20p_Trs23p_Trs31p_Trs33p_complex)
   H2O [cytoplasm] + GTP [cytoplasm] + PAS_chr1-4_0601_M8_COP_coated [cytoplasm] → H+ [cytoplasm] + Phosphate [cytoplasm] + GDP [cytoplasm] + PAS_chr1-4_0601_M8 [Golgi]

2162. PAS chr1-4 0601 M8 GNG G4 mature LDSV Arf1p Sec3p Sec5p Sec6p Sec8p Sec10p Sec15p Exo70p Exo84p Sec4p Chc1p Clc1p (PAS_chr1-4_0601_LDSV_sec_Arf1p_Sec3p_Sec5p_Sec6p_Sec8p_Sec10p_Sec15p_Exo70p_Exo84p_Sec4p_Chc1p_Clc1p_complex)
   H2O [cytoplasm] + GTP [cytoplasm] + PAS_chr1-4_0601_M8_GNG_G4_mature [Golgi] → H+ [cytoplasm] + Phosphate [cytoplasm] + GDP [cytoplasm] + PAS_chr1-4_0601_folding [cell envelope]

2163. ARGt2r_no_1_fwd_complex_formation
   PAS_chr1-4_0601_folding [cell envelope] → ARGt2r_no_1_fwd_complex [cytoplasm]

2164. ARGt2r_no_1_rvs_complex_formation
   PAS_chr1-4_0601_folding [cell envelope] → ARGt2r_no_1_rvs_complex [cytoplasm]

2165. ASPt2r_no_2_fwd_complex_formation
   PAS_chr1-4_0601_folding [cell envelope] → ASPt2r_no_2_fwd_complex [cytoplasm]

2166. ASPt2r_no_2_rvs_complex_formation
   PAS_chr1-4_0601_folding [cell envelope] → ASPt2r_no_2_rvs_complex [cytoplasm]

2167. GLUt2r_no_3_fwd_complex_formation
   PAS_chr1-4_0601_folding [cell envelope] → GLUt2r_no_3_fwd_complex [cytoplasm]

2168. GLUt2r_no_3_rvs_complex_formation
   PAS_chr1-4_0601_folding [cell envelope] → GLUt2r_no_3_rvs_complex [cytoplasm]

2169. ORNt2r_no_2_fwd_complex_formation
   PAS_chr1-4_0601_folding [cell envelope] → ORNt2r_no_2_fwd_complex [cytoplasm]

2170. ORNt2r_no_2_rvs_complex_formation
   PAS_chr1-4_0601_folding [cell envelope] → ORNt2r_no_2_rvs_complex [cytoplasm]

2171. SERt2r_no_4_fwd_complex_formation
   PAS_chr1-4_0601_folding [cell envelope] → SERt2r_no_4_fwd_complex [cytoplasm]

2172. SERt2r_no_4_rvs_complex_formation
   PAS_chr1-4_0601_folding [cell envelope] → SERt2r_no_4_rvs_complex [cytoplasm]

2173. Importing PAS_chr1-4_0615 into m (PAS_chr1-4_0615_importing_m)
   PAS_chr1-4_0615_peptide [cytoplasm] → PAS_chr1-4_0615_peptide [mitochondrion]

2174. export PAS_chr1-4_0615 subunit from m (PAS_chr1-4_0615_subunit_export_m)
   PAS_chr1-4_0615_subunit [mitochondrion] → PAS_chr1-4_0615_subunit [cytoplasm]

2175. export PAS_chr1-4_0615 subunit from m (PAS_chr14_0615_subunit_export_m)
   PAS_chr1-4_0615_subunit [mitochondrion] → PAS_chr1-4_0615_subunit [cytoplasm]

2176. PAS_chr1-4_0617_Post_translation_PSTA_sec_BIP_NEFS_complex
   15 H2O [cytoplasm] + 15 ATP [cytoplasm] + PAS_chr1-4_0617_translocate_3 [cytoplasm] → 15 H+ [cytoplasm] + 15 Phosphate [cytoplasm] + 15 ADP [cytoplasm] + PAS_chr1-4_0617 [endoplasmic reticulum]

2177. PAS_chr1-4_0617_Signal peptidase (PAS_chr1-4_0617_Post_translation_TC_sec_SPC_complex)
   H2O [cytoplasm] + PAS_chr1-4_0617_translocate_3 [cytoplasm] → PAS_chr1-4_0617 [endoplasmic reticulum] + PAS_chr1-4_0617_sp [endoplasmic reticulum]

2178. PAS_chr1-4_0617_export sp to cytosol (PAS_chr1-4_0617_export_sp_to_c)
   PAS_chr1-4_0617_sp [endoplasmic reticulum] → PAS_chr1-4_0617_sp [cytoplasm]

2179. PAS chr1-4 0617 M9 ERADM sec Sbh1p Sss1p Ssh1p Cdc48p Ubx2p Ufd1p Npl4p complex (PAS_chr1-4_0617_ERADM_sec_Sbh1p_Sss1p_Ssh1p_Cdc48p_Ubx2p_Ufd1p_Npl4p_complex)
   8 Ubiquitin_for_Transfer [cytoplasm] + PAS_chr1-4_0617_M9_misf_G5 [endoplasmic reticulum] → 8 Ubiquitin [cytoplasm] + PAS_chr1-4_0617_M9_misf_G6 [cytoplasm]

2180. PAS chr1-4 0617 M9 ERAD sec Dsk2p Rad23p Png1p Uba1p complex (PAS_chr1-4_0617_ERAD7A_sec_Dsk2p_Rad23p_Png1p_Uba1p_complex)
   PAS_chr1-4_0617_M9_misf_G6 [cytoplasm] → 2 N-Acetyl-D-glucosamine 1-phosphate [cytoplasm] + 7 D-Mannose [endoplasmic reticulum] + PAS_chr1-4_0617_misfolding [cytoplasm]

2181. PAS_chr1-4_0617_M8_COPII_common_ERGLA_Sec12p_Sar1p_Sec23p_Sec24p_Erv29p COPII formation (PAS_chr1-4_0617_COPII_ERGL_sec_Sec13p_Sec31p_Sec16p_Sed4p_Sec5p_Sec17p_complex)
   PAS_chr1-4_0617_M8_COP_coated [endoplasmic reticulum] → PAS_chr1-4_0617_M8_COP_coated [cytoplasm]

2182. PAS_chr1-4_0617_M8_COPII_common_ERGLA_Ypt1p_Uso1p_bug1p_Bet3p_Bet5p_Trs20p_Trs23p_Trs31p_Trs33p COPII fusion (PAS_chr1-4_0617_COPII_ERGL_sec_Ypt1p_Uso1p_bug1p_Bet3p_Bet5p_Trs20p_Trs23p_Trs31p_Trs33p_complex)
   H2O [cytoplasm] + GTP [cytoplasm] + PAS_chr1-4_0617_M8_COP_coated [cytoplasm] → H+ [cytoplasm] + Phosphate [cytoplasm] + GDP [cytoplasm] + PAS_chr1-4_0617_M8 [Golgi]

2183. PAS chr1-4 0617 M8 GNG G4 mature GLER COPI formation Arf1p Gea2p Rer1p Erd2p Cop1p Sec26p Sec27p Sec21p Ret2p Sec28p Ret3p (PAS_chr1-4_0617_GLER_COPI_formation_sec_Arf1p_Gea2p_Rer1p_Erd2p_Cop1p_Sec26p_Sec27p_Sec21p_Ret2p_Sec28p_Ret3p_complex)
   2 H2O [cytoplasm] + 2 GTP [cytoplasm] + PAS_chr1-4_0617_M8_GNG_G4_mature [Golgi] → 2 H+ [cytoplasm] + 2 Phosphate [cytoplasm] + 2 GDP [cytoplasm] + PAS_chr1-4_0617_M8_GNG_G4_mature_COPI_G1 [cytoplasm]

2184. PAS chr1-4 0617 M8 GNG G4 mature GLER COPI uncoating and fission Rer1p Ret2p Cop1p Sec27p Sec21p Bet1p (PAS_chr1-4_0617_GLER_COPI_uncoating_and_fission_sec_Rer1p_Ret2p_Cop1p_Sec27p_Sec21p_Bet1p_complex)
   PAS_chr1-4_0617_M8_GNG_G4_mature_COPI_G1 [cytoplasm] → PAS_chr1-4_0617_mature [endoplasmic reticulum]

2185. PAS_chr1-4_0617_M8_GNG_G4_mature_GLER3_final demand (PAS_chr1-4_0617_GLER3_Final_demand)
   PAS_chr1-4_0617_mature [endoplasmic reticulum] → PAS_chr1-4_0617_folding [endoplasmic reticulum membrane]

2186. PI34BP4P_PP_no_1_fwd_complex_formation
   PAS_chr1-4_0617_folding [endoplasmic reticulum membrane] → PI34BP4P_PP_no_1_fwd_complex [cytoplasm]

2187. PI35BP5P_PP_no_1_fwd_complex_formation
   PAS_chr1-4_0617_folding [endoplasmic reticulum membrane] → PI35BP5P_PP_no_1_fwd_complex [cytoplasm]

2188. PI4PP_no_1_fwd_complex_formation
   PAS_chr1-4_0617_folding [endoplasmic reticulum membrane] → PI4PP_no_1_fwd_complex [cytoplasm]

2189. PI1456PP_no_1_fwd_complex_formation
   PAS_chr1-4_0617_folding [endoplasmic reticulum membrane] → PI1456PP_no_1_fwd_complex [cytoplasm]

2190. PAS_chr1-4_0619_Post_translation_PSTA_sec_BIP_NEFS_complex
   38 H2O [cytoplasm] + 38 ATP [cytoplasm] + PAS_chr1-4_0619_translocate_3 [cytoplasm] → 38 H+ [cytoplasm] + 38 Phosphate [cytoplasm] + 38 ADP [cytoplasm] + PAS_chr1-4_0619 [endoplasmic reticulum]

2191. PAS_chr1-4_0619_Signal peptidase (PAS_chr1-4_0619_Post_translation_TC_sec_SPC_complex)
   H2O [cytoplasm] + PAS_chr1-4_0619_translocate_3 [cytoplasm] → PAS_chr1-4_0619 [endoplasmic reticulum] + PAS_chr1-4_0619_sp [endoplasmic reticulum]

2192. PAS_chr1-4_0619_export sp to cytosol (PAS_chr1-4_0619_export_sp_to_c)
   PAS_chr1-4_0619_sp [endoplasmic reticulum] → PAS_chr1-4_0619_sp [cytoplasm]

2193. PAS_chr1-4_0619_M9_Survaliancecplx formation of misfoled protein_Yos9p_Hrd1p_Hrd3p (PAS_chr1-4_0619_ERADL_sec_Sbh1p_Sss1p_Ssh1p_Cdc48p_Ubx2p_Ufd1p_Npl4p_complex)
   8 Ubiquitin_for_Transfer [cytoplasm] + PAS_chr1-4_0619_M9_misf_G5 [endoplasmic reticulum] → 8 Ubiquitin [cytoplasm] + PAS_chr1-4_0619_M9_misf_G6 [cytoplasm]

2194. PAS chr1-4 0619 M9 ERAD sec Dsk2p Rad23p Png1p Uba1p complex (PAS_chr1-4_0619_ERAD7A_sec_Dsk2p_Rad23p_Png1p_Uba1p_complex)
   PAS_chr1-4_0619_M9_misf_G6 [cytoplasm] → 4 N-Acetyl-D-glucosamine 1-phosphate [cytoplasm] + 14 D-Mannose [endoplasmic reticulum] + PAS_chr1-4_0619_misfolding [cytoplasm]

2195. PAS_chr1-4_0619_M8_COPII_common_ERGLA_Sec12p_Sar1p_Sec23p_Sec24p_Erv29p COPII formation (PAS_chr1-4_0619_COPII_ERGL_sec_Sec13p_Sec31p_Sec16p_Sed4p_Sec5p_Sec17p_complex)
   PAS_chr1-4_0619_M8_COP_coated [endoplasmic reticulum] → PAS_chr1-4_0619_M8_COP_coated [cytoplasm]

2196. PAS_chr1-4_0619_M8_COPII_common_ERGLA_Ypt1p_Uso1p_bug1p_Bet3p_Bet5p_Trs20p_Trs23p_Trs31p_Trs33p COPII fusion (PAS_chr1-4_0619_COPII_ERGL_sec_Ypt1p_Uso1p_bug1p_Bet3p_Bet5p_Trs20p_Trs23p_Trs31p_Trs33p_complex)
   H2O [cytoplasm] + GTP [cytoplasm] + PAS_chr1-4_0619_M8_COP_coated [cytoplasm] → H+ [cytoplasm] + Phosphate [cytoplasm] + GDP [cytoplasm] + PAS_chr1-4_0619_M8 [Golgi]

2197. PAS chr1-4 0619 M8 GNG G4 mature LDSV Arf1p Sec3p Sec5p Sec6p Sec8p Sec10p Sec15p Exo70p Exo84p Sec4p Chc1p Clc1p (PAS_chr1-4_0619_LDSV_sec_Arf1p_Sec3p_Sec5p_Sec6p_Sec8p_Sec10p_Sec15p_Exo70p_Exo84p_Sec4p_Chc1p_Clc1p_complex)
   H2O [cytoplasm] + GTP [cytoplasm] + PAS_chr1-4_0619_M8_GNG_G4_mature [Golgi] → H+ [cytoplasm] + Phosphate [cytoplasm] + GDP [cytoplasm] + PAS_chr1-4_0619_folding [cell envelope]

2198. GTHRDabcv_no_1_fwd_complex_formation
   PAS_chr1-4_0619_folding [cell envelope] → GTHRDabcv_no_1_fwd_complex [cytoplasm]

2199. Importing PAS_chr1-4_0632 into m (PAS_chr1-4_0632_importing_m)
   PAS_chr1-4_0632_peptide [cytoplasm] → PAS_chr1-4_0632_peptide [mitochondrion]

2200. export PAS_chr1-4_0632 subunit from m (PAS_chr1-4_0632_subunit_export_m)
   PAS_chr1-4_0632_subunit [mitochondrion] → PAS_chr1-4_0632_subunit [cytoplasm]

2201. export PAS_chr1-4_0632 subunit from m (PAS_chr14_0632_subunit_export_m)
   PAS_chr1-4_0632_subunit [mitochondrion] → PAS_chr1-4_0632_subunit [cytoplasm]

2202. Importing PAS_chr1-4_0645 into n (PAS_chr1-4_0645_importing_n)
   PAS_chr1-4_0645_peptide [cytoplasm] → PAS_chr1-4_0645_peptide [nucleus]

2203. export PAS_chr1-4_0645 subunit from n (PAS_chr1-4_0645_subunit_export_n)
   PAS_chr1-4_0645_subunit [nucleus] → PAS_chr1-4_0645_subunit [cytoplasm]

2204. export PAS_chr1-4_0645 subunit from n (PAS_chr14_0645_subunit_export_n)
   PAS_chr1-4_0645_subunit [nucleus] → PAS_chr1-4_0645_subunit [cytoplasm]

2205. Importing PAS_chr1-4_0663 into p (PAS_chr1-4_0663_importing_p)
   PAS_chr1-4_0663_peptide [cytoplasm] → PAS_chr1-4_0663_peptide [peroxisome]

2206. export PAS_chr1-4_0663 subunit from p (PAS_chr1-4_0663_subunit_export_p)
   PAS_chr1-4_0663_subunit [peroxisome] → PAS_chr1-4_0663_subunit [cytoplasm]

2207. export PAS_chr1-4_0663 subunit from p (PAS_chr14_0663_subunit_export_p)
   PAS_chr1-4_0663_subunit [peroxisome] → PAS_chr1-4_0663_subunit [cytoplasm]

2208. PAS_chr1-4_0673_Post_translation_PSTA_sec_BIP_NEFS_complex
   7 H2O [cytoplasm] + 7 ATP [cytoplasm] + PAS_chr1-4_0673_translocate_3 [cytoplasm] → 7 H+ [cytoplasm] + 7 Phosphate [cytoplasm] + 7 ADP [cytoplasm] + PAS_chr1-4_0673 [endoplasmic reticulum]

2209. PAS_chr1-4_0673_Signal peptidase (PAS_chr1-4_0673_Post_translation_TC_sec_SPC_complex)
   H2O [cytoplasm] + PAS_chr1-4_0673_translocate_3 [cytoplasm] → PAS_chr1-4_0673 [endoplasmic reticulum] + PAS_chr1-4_0673_sp [endoplasmic reticulum]

2210. PAS_chr1-4_0673_export sp to cytosol (PAS_chr1-4_0673_export_sp_to_c)
   PAS_chr1-4_0673_sp [endoplasmic reticulum] → PAS_chr1-4_0673_sp [cytoplasm]

2211. PAS_chr1-4_0673_ERADM_sec_Sbh1p_Sss1p_Ssh1p_Cdc48p_Ubx2p_Ufd1p_Npl4p_complex
   8 Ubiquitin_for_Transfer [cytoplasm] + PAS_chr1-4_0673_misf_G5 [endoplasmic reticulum] → 8 Ubiquitin [cytoplasm] + PAS_chr1-4_0673_misf_G6 [cytoplasm]

2212. PAS_chr1-4_0673_COPII_common_ERGLA_Sec12p_Sar1p_Sec23p_Sec24p_Erv29p COPII formation (PAS_chr1-4_0673_COPII_ERGL_sec_Sec13p_Sec31p_Sec16p_Sed4p_Sec5p_Sec17p_complex)
   PAS_chr1-4_0673_COP_coated [endoplasmic reticulum] → PAS_chr1-4_0673_COP_coated [cytoplasm]

2213. PAS_chr1-4_0673_COPII_common_ERGLA_Ypt1p_Uso1p_bug1p_Bet3p_Bet5p_Trs20p_Trs23p_Trs31p_Trs33p COPII fusion (PAS_chr1-4_0673_COPII_ERGL_sec_Ypt1p_Uso1p_bug1p_Bet3p_Bet5p_Trs20p_Trs23p_Trs31p_Trs33p_complex)
   H2O [cytoplasm] + GTP [cytoplasm] + PAS_chr1-4_0673_COP_coated [cytoplasm] → H+ [cytoplasm] + Phosphate [cytoplasm] + GDP [cytoplasm] + PAS_chr1-4_0673 [Golgi]

2214. PAS chr1-4 0673 mature GLER COPI formation Arf1p Gea2p Rer1p Erd2p Cop1p Sec26p Sec27p Sec21p Ret2p Sec28p Ret3p (PAS_chr1-4_0673_GLER_COPI_formation_sec_Arf1p_Gea2p_Rer1p_Erd2p_Cop1p_Sec26p_Sec27p_Sec21p_Ret2p_Sec28p_Ret3p_complex)
   2 H2O [cytoplasm] + 2 GTP [cytoplasm] + PAS_chr1-4_0673_mature [Golgi] → 2 H+ [cytoplasm] + 2 Phosphate [cytoplasm] + 2 GDP [cytoplasm] + PAS_chr1-4_0673_mature_COPI_G1 [cytoplasm]

2215. PAS chr1-4 0673 mature GLER COPI uncoating and fission Rer1p Ret2p Cop1p Sec27p Sec21p Bet1p (PAS_chr1-4_0673_GLER_COPI_uncoating_and_fission_sec_Rer1p_Ret2p_Cop1p_Sec27p_Sec21p_Bet1p_complex)
   PAS_chr1-4_0673_mature_COPI_G1 [cytoplasm] → PAS_chr1-4_0673_mature [endoplasmic reticulum]

2216. PAS_chr1-4_0673_mature_GLER3_final demand (PAS_chr1-4_0673_GLER3_Final_demand)
   PAS_chr1-4_0673_mature [endoplasmic reticulum] → PAS_chr1-4_0673_folding [endoplasmic reticulum membrane]

2217. DEDOLS_no_1_fwd_complex_formation
   PAS_chr1-4_0673_folding [endoplasmic reticulum membrane] → DEDOLS_no_1_fwd_complex [cytoplasm]

2218. DEDOLS_no_1_rvs_complex_formation
   PAS_chr1-4_0673_folding [endoplasmic reticulum membrane] → DEDOLS_no_1_rvs_complex [cytoplasm]

2219. 3OASTO_no_1_fwd_complex_formation
   PAS_chr1-4_0673_folding [endoplasmic reticulum membrane] → 3OASTO_no_1_fwd_complex [cytoplasm]

2220. 3OASTO_no_1_rvs_complex_formation
   PAS_chr1-4_0673_folding [endoplasmic reticulum membrane] → 3OASTO_no_1_rvs_complex [cytoplasm]

2221. Importing PAS_chr1-4_0675 into m (PAS_chr1-4_0675_importing_m)
   PAS_chr1-4_0675_peptide [cytoplasm] → PAS_chr1-4_0675_peptide [mitochondrion]

2222. export PAS_chr1-4_0675 subunit from m (PAS_chr1-4_0675_subunit_export_m)
   PAS_chr1-4_0675_subunit [mitochondrion] → PAS_chr1-4_0675_subunit [cytoplasm]

2223. export PAS_chr1-4_0675 subunit from m (PAS_chr14_0675_subunit_export_m)
   PAS_chr1-4_0675_subunit [mitochondrion] → PAS_chr1-4_0675_subunit [cytoplasm]

2224. PAS_chr1-4_0685_Post_translation_PSTA_sec_BIP_NEFS_complex
   19 H2O [cytoplasm] + 19 ATP [cytoplasm] + PAS_chr1-4_0685_translocate_3 [cytoplasm] → 19 H+ [cytoplasm] + 19 Phosphate [cytoplasm] + 19 ADP [cytoplasm] + PAS_chr1-4_0685 [endoplasmic reticulum]

2225. PAS_chr1-4_0685_Signal peptidase (PAS_chr1-4_0685_Post_translation_TC_sec_SPC_complex)
   H2O [cytoplasm] + PAS_chr1-4_0685_translocate_3 [cytoplasm] → PAS_chr1-4_0685 [endoplasmic reticulum] + PAS_chr1-4_0685_sp [endoplasmic reticulum]

2226. PAS_chr1-4_0685_export sp to cytosol (PAS_chr1-4_0685_export_sp_to_c)
   PAS_chr1-4_0685_sp [endoplasmic reticulum] → PAS_chr1-4_0685_sp [cytoplasm]

2227. PAS chr1-4 0685 M9 ERADM sec Sbh1p Sss1p Ssh1p Cdc48p Ubx2p Ufd1p Npl4p complex (PAS_chr1-4_0685_ERADM_sec_Sbh1p_Sss1p_Ssh1p_Cdc48p_Ubx2p_Ufd1p_Npl4p_complex)
   8 Ubiquitin_for_Transfer [cytoplasm] + PAS_chr1-4_0685_M9_misf_G5 [endoplasmic reticulum] → 8 Ubiquitin [cytoplasm] + PAS_chr1-4_0685_M9_misf_G6 [cytoplasm]

2228. PAS chr1-4 0685 M9 ERAD sec Dsk2p Rad23p Png1p Uba1p complex (PAS_chr1-4_0685_ERAD7A_sec_Dsk2p_Rad23p_Png1p_Uba1p_complex)
   PAS_chr1-4_0685_M9_misf_G6 [cytoplasm] → 2 N-Acetyl-D-glucosamine 1-phosphate [cytoplasm] + 7 D-Mannose [endoplasmic reticulum] + PAS_chr1-4_0685_misfolding [cytoplasm]

2229. PAS_chr1-4_0685_M8_COPII_common_ERGLA_Sec12p_Sar1p_Sec23p_Sec24p_Erv29p COPII formation (PAS_chr1-4_0685_COPII_ERGL_sec_Sec13p_Sec31p_Sec16p_Sed4p_Sec5p_Sec17p_complex)
   PAS_chr1-4_0685_M8_COP_coated [endoplasmic reticulum] → PAS_chr1-4_0685_M8_COP_coated [cytoplasm]

2230. PAS_chr1-4_0685_M8_COPII_common_ERGLA_Ypt1p_Uso1p_bug1p_Bet3p_Bet5p_Trs20p_Trs23p_Trs31p_Trs33p COPII fusion (PAS_chr1-4_0685_COPII_ERGL_sec_Ypt1p_Uso1p_bug1p_Bet3p_Bet5p_Trs20p_Trs23p_Trs31p_Trs33p_complex)
   H2O [cytoplasm] + GTP [cytoplasm] + PAS_chr1-4_0685_M8_COP_coated [cytoplasm] → H+ [cytoplasm] + Phosphate [cytoplasm] + GDP [cytoplasm] + PAS_chr1-4_0685_M8 [Golgi]

2231. PAS chr1-4 0685 M8 GNG G4 mature GLER COPI formation Arf1p Gea2p Rer1p Erd2p Cop1p Sec26p Sec27p Sec21p Ret2p Sec28p Ret3p (PAS_chr1-4_0685_GLER_COPI_formation_sec_Arf1p_Gea2p_Rer1p_Erd2p_Cop1p_Sec26p_Sec27p_Sec21p_Ret2p_Sec28p_Ret3p_complex)
   2 H2O [cytoplasm] + 2 GTP [cytoplasm] + PAS_chr1-4_0685_M8_GNG_G4_mature [Golgi] → 2 H+ [cytoplasm] + 2 Phosphate [cytoplasm] + 2 GDP [cytoplasm] + PAS_chr1-4_0685_M8_GNG_G4_mature_COPI_G1 [cytoplasm]

2232. PAS chr1-4 0685 M8 GNG G4 mature GLER COPI uncoating and fission Rer1p Ret2p Cop1p Sec27p Sec21p Bet1p (PAS_chr1-4_0685_GLER_COPI_uncoating_and_fission_sec_Rer1p_Ret2p_Cop1p_Sec27p_Sec21p_Bet1p_complex)
   PAS_chr1-4_0685_M8_GNG_G4_mature_COPI_G1 [cytoplasm] → PAS_chr1-4_0685_mature [endoplasmic reticulum]

2233. PAS_chr1-4_0685_M8_GNG_G4_mature_GLER3_final demand (PAS_chr1-4_0685_GLER3_Final_demand)
   PAS_chr1-4_0685_mature [endoplasmic reticulum] → PAS_chr1-4_0685_folding [endoplasmic reticulum membrane]

2234. PAS_chr1-4_0696_Post_translation_PSTA_sec_BIP_NEFS_complex
   15 H2O [cytoplasm] + 15 ATP [cytoplasm] + PAS_chr1-4_0696_translocate_3 [cytoplasm] → 15 H+ [cytoplasm] + 15 Phosphate [cytoplasm] + 15 ADP [cytoplasm] + PAS_chr1-4_0696 [endoplasmic reticulum]

2235. PAS_chr1-4_0696_Signal peptidase (PAS_chr1-4_0696_Post_translation_TC_sec_SPC_complex)
   H2O [cytoplasm] + PAS_chr1-4_0696_translocate_3 [cytoplasm] → PAS_chr1-4_0696 [endoplasmic reticulum] + PAS_chr1-4_0696_sp [endoplasmic reticulum]

2236. PAS_chr1-4_0696_export sp to cytosol (PAS_chr1-4_0696_export_sp_to_c)
   PAS_chr1-4_0696_sp [endoplasmic reticulum] → PAS_chr1-4_0696_sp [cytoplasm]

2237. PAS_chr1-4_0696_M9_Survaliancecplx formation of misfoled protein_Yos9p_Hrd1p_Hrd3p (PAS_chr1-4_0696_ERADL_sec_Sbh1p_Sss1p_Ssh1p_Cdc48p_Ubx2p_Ufd1p_Npl4p_complex)
   8 Ubiquitin_for_Transfer [cytoplasm] + PAS_chr1-4_0696_M9_misf_G5 [endoplasmic reticulum] → 8 Ubiquitin [cytoplasm] + PAS_chr1-4_0696_M9_misf_G6 [cytoplasm]

2238. PAS chr1-4 0696 M9 ERAD sec Dsk2p Rad23p Png1p Uba1p complex (PAS_chr1-4_0696_ERAD7A_sec_Dsk2p_Rad23p_Png1p_Uba1p_complex)
   PAS_chr1-4_0696_M9_misf_G6 [cytoplasm] → 2 N-Acetyl-D-glucosamine 1-phosphate [cytoplasm] + 7 D-Mannose [endoplasmic reticulum] + PAS_chr1-4_0696_misfolding [cytoplasm]

2239. PAS_chr1-4_0696_M8_COPII_common_ERGLA_Sec12p_Sar1p_Sec23p_Sec24p_Erv29p COPII formation (PAS_chr1-4_0696_COPII_ERGL_sec_Sec13p_Sec31p_Sec16p_Sed4p_Sec5p_Sec17p_complex)
   PAS_chr1-4_0696_M8_COP_coated [endoplasmic reticulum] → PAS_chr1-4_0696_M8_COP_coated [cytoplasm]

2240. PAS_chr1-4_0696_M8_COPII_common_ERGLA_Ypt1p_Uso1p_bug1p_Bet3p_Bet5p_Trs20p_Trs23p_Trs31p_Trs33p COPII fusion (PAS_chr1-4_0696_COPII_ERGL_sec_Ypt1p_Uso1p_bug1p_Bet3p_Bet5p_Trs20p_Trs23p_Trs31p_Trs33p_complex)
   H2O [cytoplasm] + GTP [cytoplasm] + PAS_chr1-4_0696_M8_COP_coated [cytoplasm] → H+ [cytoplasm] + Phosphate [cytoplasm] + GDP [cytoplasm] + PAS_chr1-4_0696_M8 [Golgi]

2241. PAS chr1-4 0696 M8 GNG G4 mature transportFromGolgiToOthercompartment (PAS_chr1-4_0696_transportFromGolgiToOthercompartment)
   PAS_chr1-4_0696_M8_GNG_G4_mature [Golgi] → PAS_chr1-4_0696_folding [Golgi membrane]

2242. BMTer_no_13_fwd_complex_formation
   PAS_chr1-4_0696_folding [Golgi membrane] → BMTer_no_13_fwd_complex [cytoplasm]

2243. GPIMTer_no_12_fwd_complex_formation
   PAS_chr1-4_0696_folding [Golgi membrane] → GPIMTer_no_12_fwd_complex [cytoplasm]

2244. H5MTer_no_12_fwd_complex_formation
   PAS_chr1-4_0696_folding [Golgi membrane] → H5MTer_no_12_fwd_complex [cytoplasm]

2245. H6MTer_no_13_fwd_complex_formation
   PAS_chr1-4_0696_folding [Golgi membrane] → H6MTer_no_13_fwd_complex [cytoplasm]

2246. H6MTer_no_13_rvs_complex_formation
   PAS_chr1-4_0696_folding [Golgi membrane] → H6MTer_no_13_rvs_complex [cytoplasm]

2247. Importing PAS_chr1-4_0703 into n (PAS_chr1-4_0703_importing_n)
   PAS_chr1-4_0703_peptide [cytoplasm] → PAS_chr1-4_0703_peptide [nucleus]

2248. export PAS_chr1-4_0703 subunit from n (PAS_chr1-4_0703_subunit_export_n)
   PAS_chr1-4_0703_subunit [nucleus] → PAS_chr1-4_0703_subunit [cytoplasm]

2249. export PAS_chr1-4_0703 subunit from n (PAS_chr14_0703_subunit_export_n)
   PAS_chr1-4_0703_subunit [nucleus] → PAS_chr1-4_0703_subunit [cytoplasm]

2250. PAS_chr2-1_0049_Post_translation_PSTA_sec_BIP_NEFS_complex
   15 H2O [cytoplasm] + 15 ATP [cytoplasm] + PAS_chr2-1_0049_translocate_3 [cytoplasm] → 15 H+ [cytoplasm] + 15 Phosphate [cytoplasm] + 15 ADP [cytoplasm] + PAS_chr2-1_0049 [endoplasmic reticulum]

2251. PAS_chr2-1_0049_Signal peptidase (PAS_chr2-1_0049_Post_translation_TC_sec_SPC_complex)
   H2O [cytoplasm] + PAS_chr2-1_0049_translocate_3 [cytoplasm] → PAS_chr2-1_0049 [endoplasmic reticulum] + PAS_chr2-1_0049_sp [endoplasmic reticulum]

2252. PAS_chr2-1_0049_export sp to cytosol (PAS_chr2-1_0049_export_sp_to_c)
   PAS_chr2-1_0049_sp [endoplasmic reticulum] → PAS_chr2-1_0049_sp [cytoplasm]

2253. PAS_chr2-1_0049_M9_Survaliancecplx formation of misfoled protein_Yos9p_Hrd1p_Hrd3p (PAS_chr2-1_0049_ERADL_sec_Sbh1p_Sss1p_Ssh1p_Cdc48p_Ubx2p_Ufd1p_Npl4p_complex)
   8 Ubiquitin_for_Transfer [cytoplasm] + PAS_chr2-1_0049_M9_misf_G5 [endoplasmic reticulum] → 8 Ubiquitin [cytoplasm] + PAS_chr2-1_0049_M9_misf_G6 [cytoplasm]

2254. PAS chr2-1 0049 M9 ERAD sec Dsk2p Rad23p Png1p Uba1p complex (PAS_chr2-1_0049_ERAD7A_sec_Dsk2p_Rad23p_Png1p_Uba1p_complex)
   PAS_chr2-1_0049_M9_misf_G6 [cytoplasm] → 2 N-Acetyl-D-glucosamine 1-phosphate [cytoplasm] + 7 D-Mannose [endoplasmic reticulum] + PAS_chr2-1_0049_misfolding [cytoplasm]

2255. PAS_chr2-1_0049_M8_COPII_common_ERGLA_Sec12p_Sar1p_Sec23p_Sec24p_Erv29p COPII formation (PAS_chr2-1_0049_COPII_ERGL_sec_Sec13p_Sec31p_Sec16p_Sed4p_Sec5p_Sec17p_complex)
   PAS_chr2-1_0049_M8_COP_coated [endoplasmic reticulum] → PAS_chr2-1_0049_M8_COP_coated [cytoplasm]

2256. PAS_chr2-1_0049_M8_COPII_common_ERGLA_Ypt1p_Uso1p_bug1p_Bet3p_Bet5p_Trs20p_Trs23p_Trs31p_Trs33p COPII fusion (PAS_chr2-1_0049_COPII_ERGL_sec_Ypt1p_Uso1p_bug1p_Bet3p_Bet5p_Trs20p_Trs23p_Trs31p_Trs33p_complex)
   H2O [cytoplasm] + GTP [cytoplasm] + PAS_chr2-1_0049_M8_COP_coated [cytoplasm] → H+ [cytoplasm] + Phosphate [cytoplasm] + GDP [cytoplasm] + PAS_chr2-1_0049_M8 [Golgi]

2257. PAS chr2-1 0049 M8 GNG G4 mature LDSV Arf1p Sec3p Sec5p Sec6p Sec8p Sec10p Sec15p Exo70p Exo84p Sec4p Chc1p Clc1p (PAS_chr2-1_0049_LDSV_sec_Arf1p_Sec3p_Sec5p_Sec6p_Sec8p_Sec10p_Sec15p_Exo70p_Exo84p_Sec4p_Chc1p_Clc1p_complex)
   H2O [cytoplasm] + GTP [cytoplasm] + PAS_chr2-1_0049_M8_GNG_G4_mature [Golgi] → H+ [cytoplasm] + Phosphate [cytoplasm] + GDP [cytoplasm] + PAS_chr2-1_0049_folding [cell envelope]